Aggregatibacter aphrophilus NJ8700 (cgj-tang/MAMBO_MCMC_run): Exchange and demand reactions
Organism: Aggregatibacter aphrophilus NJ8700
124 reactions.

Boundary reactions, extracellular, both ways: meso-2,6-Diaminoheptanedioate; 4-Aminobenzoate; 4-hydroxybenzoate; acetate; N-acetyl-D-glucosamine; Adenosylcobalamin; L-alanine; L-argininium(1+); L-asparagine; L-aspartate(1-); calcium(2+); Cob(I)alamin; L-cysteinylglycine; Choline; Citrate; Chloride; Co2+; Cu2+; L-cysteine; Deoxycytidine; Fe2+; Fe3+; Folate; Formate; D-Fructose; Fumarate; D-Galactose; D-Glucosamine; D-glucose; L-glutamine; L-glutamate(1-); Glycine; Glycerol; Glycerol 3-phosphate; Guanine; proton; Water; Hydrogen sulfide; Hexadecanoate (n-C16:0); L-histidine; Hypoxanthine; L-isoleucine; potassium; Lactose; L-leucine; L-lysinium(1+); Maltose; D-Mannose; L-methionine; L-Methionine Sulfoxide; magnesium; Mn2+; D-Mannitol; Menaquinone 8; Sodium; Nicotinate; NMN; octadecanoate (n-C18:0); Ornithine; L-phenylalanine; hydrogenphosphate; (R)-Pantothenate; L-proline; Pyridoxamine; Pyridoxal; Pyridoxine; Raffinose; L-serine; sulfate; Spermidine; Sucrose; Thiamin; L-threonine; Trehalose; L-tryptophan; tetradecanoate (n-C14:0); L-tyrosine; uracil; L-valine; Xanthine; Zinc.
Boundary reactions, extracellular, leaves the system: acetaldehyde; L-alanyl-L-aspartate; L-alanyl-L-glutamine; L-alanyl-L-glutamate; L-alanylglycine; L-alanyl-L-histidine; L-alanyl-L-leucine; L-alanyl-L-threonine; Arbutin; Cob(II)alamin; carbon dioxide; ethanol; galactitol; glycolaldehyde; Glycyl-L-asparagine; Glycyl-L-aspartate; Gly-Cys; Glycyl-L-glutamine; Glycyl-L-glutamate; Glycylleucine; Glycyl-L-methionine; Glycylphenylalanine; Glycylproline; Glycyl-L-tyrosine; (R)-lactate; (S)-lactate; (S)-malate(2-); Maltohexaose; maltotriose; D-Methionine; L-methionyl-L-alanine; L-methionine-R-sulfoxide; Ammonium; O2; propionate; Diphosphate; Phenylpropanoate; Salicin; D-glucitol; Succinate; thiosulfate(2-); tyraminium.
Boundary reactions, cytosol, leaves the system: Produced biomass.